MEint10152_SEED_model (celawson87/reverseEcology): Transport
Organism: an organism or community that the file does not name
82 reactions and 61 genes.
The model file names no subsystems; reactions are grouped by the subsystem or pathway that their identifiers have in BiGG, VMH, KEGG or MetaCyc, so a group may be only a fragment of its pathway.

- ATP [cytosol_0] + H2O [cytosol_0] + met-L-ala-L [extracellular_0] -> H+ [cytosol_0] + Phosphate [cytosol_0] + ADP [cytosol_0] + met-L-ala-L [cytosol_0]. Dipeptide transport via ABC system (met-ala) (EC 3.A.1.5.-), encoded by MEint10152_CDS_1116.
- ATP [cytosol_0] + H2O [cytosol_0] + L-Valine [extracellular_0] -> H+ [cytosol_0] + Phosphate [cytosol_0] + ADP [cytosol_0] + L-Valine [cytosol_0]. L-Valine-ABC transport (EC 3.6.3.22), encoded by (MEint10152_CDS_1323 or MEint10152_CDS_1322) or MEint10152_CDS_1320 or MEint10152_CDS_1318 or MEint10152_CDS_1321 or MEint10152_CDS_1319.
- ATP [cytosol_0] + H2O [cytosol_0] + Ala-Leu [extracellular_0] -> H+ [cytosol_0] + Phosphate [cytosol_0] + ADP [cytosol_0] + Ala-Leu [cytosol_0]. Dipeptide transport via ABC system (ala-leu) (EC 3.6.3.23, 3.A.1.5.-), encoded by MEint10152_CDS_1116.
- ATP [cytosol_0] + Gly-Cys [extracellular_0] + H2O [cytosol_0] -> Gly-Cys [cytosol_0] + Phosphate [cytosol_0] + ADP [cytosol_0]. Gly-Cys ABC transporters (EC 3.A.1.5.-), encoded by MEint10152_CDS_1116.
- 2 H+ [extracellular_0] + NADP [cytosol_0] + NADH [cytosol_0] <-> 2 H+ [cytosol_0] + NAD [cytosol_0] + NADPH [cytosol_0]. NAD(P) transhydrogenase (EC 1.6.1.1), encoded by MEint10152_CDS_359 and (MEint10152_CDS_361 or MEint10152_CDS_360).
- ATP [cytosol_0] + H2O [cytosol_0] + Phosphate [extracellular_0] <-> H+ [cytosol_0] + 2 Phosphate [cytosol_0] + ADP [cytosol_0]. Orthophosphate-ABC transport (EC 3.6.3.27, 3.A.1.7.-, 7.3.2.1), encoded by MEint10152_CDS_106 and MEint10152_CDS_104 and MEint10152_CDS_105 and MEint10152_CDS_245.
- ATP [cytosol_0] + H2O [cytosol_0] + Gly-Tyr [extracellular_0] -> Phosphate [cytosol_0] + ADP [cytosol_0] + Gly-Tyr [cytosol_0]. Gly-Try ABC transporters (EC 3.A.1.5.-), encoded by MEint10152_CDS_1116.
- ATP [cytosol_0] + Sulfate [extracellular_0] + H2O [cytosol_0] -> H+ [cytosol_0] + Sulfate [cytosol_0] + Phosphate [cytosol_0] + ADP [cytosol_0]. Sulfate-ABC transport (EC 3.6.3.25), encoded by MEint10152_CDS_491 and MEint10152_CDS_489 and MEint10152_CDS_492 and MEint10152_CDS_490.
- H+ [extracellular_0] + Sulfate [extracellular_0] <-> H+ [cytosol_0] + Sulfate [cytosol_0]. sulfate transport in via proton symport (EC 2.A.53.-.-), encoded by unknown gene.
- 4.5 H+ [cytosol_0] + Ubiquinone-8 [cytosol_0] + NADH [cytosol_0] <-> 3.5 H+ [extracellular_0] + Ubiquinol-8 [cytosol_0] + NAD [cytosol_0]. NADH dehydrogenase (ubiquinone-8 & 3.5 protons) (EC 1.6.5.3), encoded by MEint10152_CDS_1998 and MEint10152_CDS_1997 and MEint10152_CDS_1999 and MEint10152_CDS_564 and unknown gene and MEint10152_CDS_2001 and unknown gene and MEint10152_CDS_2000 and unknown gene and MEint10152_CDS_1996 and MEint10152_CDS_2002 and unknown genes.
- ATP [cytosol_0] + H2O [cytosol_0] + Spermidine [extracellular_0] -> H+ [cytosol_0] + Phosphate [cytosol_0] + Spermidine [cytosol_0] + ADP [cytosol_0]. Spermidine-ABC transport (EC 3.6.3.31), encoded by unknown gene and MEint10152_CDS_585 and MEint10152_CDS_587 and unknown genes and MEint10152_CDS_588.
- Dulcose [extracellular_0] + Phosphoenolpyruvate [cytosol_0] <-> Pyruvate [cytosol_0] + Galactitol 1-phosphate [cytosol_0]. Galactitol transport via PEP:Pyr PTS, encoded by unknown gene and MEint10152_CDS_930 and MEint10152_CDS_375 and unknown genes.
- D-Glucose [extracellular_0] + Phosphoenolpyruvate [cytosol_0] <-> Pyruvate [cytosol_0] + D-glucose-6-phosphate [cytosol_0]. Glucose-phosphotransferase (PTS) system, encoded by unknown genes and MEint10152_CDS_930 and MEint10152_CDS_375 and unknown gene.
- Phosphoenolpyruvate [cytosol_0] + D-Fructose [extracellular_0] <-> D-fructose-1-phosphate [cytosol_0] + Pyruvate [cytosol_0]. D-fructose transport via PEP:Pyr PTS, encoded by MEint10152_CDS_930 and MEint10152_CDS_375 and MEint10152_CDS_931 and MEint10152_CDS_931 and MEint10152_CDS_931.
- Salicin [extracellular_0] + Phosphoenolpyruvate [cytosol_0] <-> Pyruvate [cytosol_0] + Salicin-6P [cytosol_0]. salicin transport via PEP:Pyr PTS, encoded by MEint10152_CDS_930 and unknown gene and MEint10152_CDS_375 and unknown genes.
- D-Mannitol [extracellular_0] + Phosphoenolpyruvate [cytosol_0] <-> Pyruvate [cytosol_0] + D-mannitol-1-phosphate [cytosol_0]. mannitol transport via PEP:Pyr PTS, encoded by MEint10152_CDS_930 and unknown gene and MEint10152_CDS_375 and unknown genes.
- Phosphoenolpyruvate [cytosol_0] + Sorbitol [extracellular_0] <-> Pyruvate [cytosol_0] + Sorbitol 6-phosphate [cytosol_0]. D-sorbitol transport via PEP:Pyr PTS, encoded by MEint10152_CDS_930 and MEint10152_CDS_375 and unknown genes.
- GLUM [extracellular_0] + Phosphoenolpyruvate [cytosol_0] <-> Pyruvate [cytosol_0] + D-Glucosamine phosphate [cytosol_0]. D-glucosamine transport via PEP:Pyr PTS, encoded by MEint10152_CDS_930 and MEint10152_CDS_375.
- Phosphoenolpyruvate [cytosol_0] + N-Acetyl-D-glucosamine [extracellular_0] <-> Pyruvate [cytosol_0] + N-Acetyl-D-glucosamine 6-phosphate [cytosol_0]. N-Acetyl-D-glucosamine transport via PEP:Pyr PTS, encoded by MEint10152_CDS_850 and MEint10152_CDS_930 and MEint10152_CDS_375 and MEint10152_CDS_850.
- Phosphoenolpyruvate [cytosol_0] + TRHL [extracellular_0] <-> Trehalose 6-phosphate [cytosol_0] + Pyruvate [cytosol_0]. trehalose transport via PEP:Pyr PTS (EC 2.7.1.69), encoded by unknown gene and MEint10152_CDS_930 and MEint10152_CDS_375 and unknown gene.
- D-Mannose [extracellular_0] + Phosphoenolpyruvate [cytosol_0] <-> D-mannose-6-phosphate [cytosol_0] + Pyruvate [cytosol_0]. D-mannose transport via PEP:Pyr PTS, encoded by MEint10152_CDS_930 and unknown genes and MEint10152_CDS_375 and unknown gene.
- Sucrose [extracellular_0] + Phosphoenolpyruvate [cytosol_0] <-> 6-Phosphosucrose [cytosol_0] + Pyruvate [cytosol_0]. sucrose transport via PEP:Pyr PTS, encoded by MEint10152_CDS_930 and MEint10152_CDS_375 and unknown genes.
- Maltose [extracellular_0] + Phosphoenolpyruvate [cytosol_0] <-> Pyruvate [cytosol_0] + maltose-6-phosphate [cytosol_0]. maltose transport via PEP:Pyr PTS, encoded by MEint10152_CDS_930 and MEint10152_CDS_375 and unknown genes.
- Ursin [extracellular_0] + Phosphoenolpyruvate [cytosol_0] <-> Pyruvate [cytosol_0] + Arbutin-6P [cytosol_0]. arbutin transport via PEP:Pyr PTS, encoded by MEint10152_CDS_930 and unknown gene and MEint10152_CDS_375 and unknown genes.
- ATP [cytosol_0] + Glycerol-3-phosphate [extracellular_0] + H2O [cytosol_0] -> H+ [cytosol_0] + Glycerol-3-phosphate [cytosol_0] + Phosphate [cytosol_0] + ADP [cytosol_0]. sn-Glycerol ABC transport (EC 3.6.3.20, 7.6.2.j), encoded by MEint10152_CDS_1619.
- ATP [cytosol_0] + H2O [cytosol_0] + Cys-Gly [extracellular_0] -> H+ [cytosol_0] + Phosphate [cytosol_0] + ADP [cytosol_0] + Cys-Gly [cytosol_0]. Dipeptide transport via ABC system (cgly) (EC 3.6.3.23, 3.A.1.5.-), encoded by MEint10152_CDS_1116.
- 2 H+ [cytosol_0] + 2-Demethylmenaquinone 8 [cytosol_0] + H2 [cytosol_0] -> 2 H+ [extracellular_0] + 2-Demethylmenaquinol 8 [cytosol_0]. Hydrogenase (Demethylmenaquinone-8: 2 protons) (EC 1.18.99.1), encoded by MEint10152_CDS_1051 and MEint10152_CDS_1050.
- ATP [cytosol_0] + H2O [cytosol_0] + ala-L-glu-L [extracellular_0] -> H+ [cytosol_0] + Phosphate [cytosol_0] + ADP [cytosol_0] + ala-L-glu-L [cytosol_0]. Dipeptide transport via ABC system (ala-glu) (EC 3.A.1.5.-), encoded by MEint10152_CDS_1116.
- gly-asp-L [extracellular_0] + ATP [cytosol_0] + H2O [cytosol_0] -> H+ [cytosol_0] + gly-asp-L [cytosol_0] + Phosphate [cytosol_0] + ADP [cytosol_0]. Dipeptide transport via ABC system (gly-asp) (EC 3.6.3.23), encoded by MEint10152_CDS_1116.
- 2.5 H+ [cytosol_0] + Ubiquinol-8 [cytosol_0] + 0.5 O2 [cytosol_0] -> 2.5 H+ [extracellular_0] + H2O [cytosol_0] + Ubiquinone-8 [cytosol_0]. cytochrome oxidase bo3 (ubiquinol-8: 2.5 protons), encoded by unknown genes and MEint10152_CDS_1765 and MEint10152_CDS_1766 and unknown genes and MEint10152_CDS_1187).
- 6 H+ [cytosol_0] + 2 Cytochrome c2+ [cytosol_0] + 0.5 O2 [cytosol_0] <-> 4 H+ [extracellular_0] + H2O [cytosol_0] + 2 Cytochrome c3+ [cytosol_0]. cytochrome-c oxidase (H+/e- = 2) (EC 1.9.3.1), encoded by unknown gene and (MEint10152_CDS_317 or MEint10152_CDS_1763) and MEint10152_CDS_1542 and MEint10152_CDS_1694.
- ATP [cytosol_0] + H2O [cytosol_0] + H2S2O3 [extracellular_0] -> H+ [cytosol_0] + Phosphate [cytosol_0] + H2S2O3 [cytosol_0] + ADP [cytosol_0]. Thiosulfate-ABC transport (EC 3.6.3.25, 7.3.2.d), encoded by MEint10152_CDS_492 or MEint10152_CDS_489.
- ATP [cytosol_0] + H2O [cytosol_0] + Ala-His [extracellular_0] -> H+ [cytosol_0] + Phosphate [cytosol_0] + Ala-His [cytosol_0] + ADP [cytosol_0]. Dipeptide transport via ABC system (ala-his) (EC 3.6.3.23, 3.A.1.5.-), encoded by MEint10152_CDS_1116.
- ATP [cytosol_0] + Gly-Leu [extracellular_0] + H2O [cytosol_0] -> Gly-Leu [cytosol_0] + Phosphate [cytosol_0] + ADP [cytosol_0]. Gly-Leu ABC transporters (EC 3.A.1.5.-), encoded by MEint10152_CDS_1116.
- ATP [cytosol_0] + H2O [cytosol_0] + ala-L-asp-L [extracellular_0] -> H+ [cytosol_0] + Phosphate [cytosol_0] + ADP [cytosol_0] + ala-L-asp-L [cytosol_0]. Dipeptide transport via ABC system (ala-asp) (EC 3.6.3.23, 3.A.1.5.-), encoded by MEint10152_CDS_1116.
- ATP [cytosol_0] + H2O [cytosol_0] + Maltohexaose [extracellular_0] -> H+ [cytosol_0] + Phosphate [cytosol_0] + Maltohexaose [cytosol_0] + ADP [cytosol_0]. maltohexaose transport via ABC system, encoded by MEint10152_CDS_1616.
- ATP [cytosol_0] + H2O [cytosol_0] + L-Proline [extracellular_0] -> H+ [cytosol_0] + Phosphate [cytosol_0] + L-Proline [cytosol_0] + ADP [cytosol_0]. L-Proline-ABC transport (EC 3.6.3.22), encoded by MEint10152_CDS_132.
- H+ [cytosol_0] + Phosphate [cytosol_0] -> H+ [extracellular_0] + Phosphate [extracellular_0]. PIt6 (EC 2.A.20.-.-), encoded by MEint10152_CDS_239.
- ATP [cytosol_0] + H2O [cytosol_0] + Ala-Gln [extracellular_0] -> H+ [cytosol_0] + Phosphate [cytosol_0] + ADP [cytosol_0] + Ala-Gln [cytosol_0]. Dipeptide transport via ABC system (ala-gln) (EC 3.6.3.23, 3.A.1.5.-), encoded by MEint10152_CDS_1116.
- ATP [cytosol_0] + H2O [cytosol_0] + L-Isoleucine [extracellular_0] -> H+ [cytosol_0] + Phosphate [cytosol_0] + ADP [cytosol_0] + L-Isoleucine [cytosol_0]. L-Isoleucine-ABC transport (EC 3.6.3.22), encoded by (MEint10152_CDS_1323 or MEint10152_CDS_1322) or MEint10152_CDS_1320 or MEint10152_CDS_1318 or MEint10152_CDS_1319 or MEint10152_CDS_1321.
- ATP [cytosol_0] + H2O [cytosol_0] + L-Glutamine [extracellular_0] -> H+ [cytosol_0] + Phosphate [cytosol_0] + ADP [cytosol_0] + L-Glutamine [cytosol_0]. L-Glutamine-ABC transport (EC 3.6.3.21, 7.4.2.1), encoded by MEint10152_CDS_1142 and unknown genes.
- ATP [cytosol_0] + BET [extracellular_0] + H2O [cytosol_0] -> H+ [cytosol_0] + BET [cytosol_0] + Phosphate [cytosol_0] + ADP [cytosol_0]. Betaine-ABC transport (EC 3.A.1.12.-), encoded by MEint10152_CDS_132 or MEint10152_CDS_134.
- ATP [cytosol_0] + H2O [cytosol_0] + L-Leucine [extracellular_0] -> H+ [cytosol_0] + Phosphate [cytosol_0] + ADP [cytosol_0] + L-Leucine [cytosol_0]. L-Leucine-ABC transport (EC 3.6.3.22), encoded by (MEint10152_CDS_1323 or MEint10152_CDS_1322) or MEint10152_CDS_1320 or MEint10152_CDS_1318 or MEint10152_CDS_1319 or MEint10152_CDS_1321.
- HYXN [extracellular_0] + H+ [extracellular_0] <-> HYXN [cytosol_0] + H+ [cytosol_0]. Hypoxanthine ion-coupled transport, encoded by MEint10152_CDS_377.
- Fe(III)dicitrate [extracellular_0] + ATP [cytosol_0] + H2O [cytosol_0] -> Fe(III)dicitrate [cytosol_0] + H+ [cytosol_0] + Phosphate [cytosol_0] + ADP [cytosol_0]. Fe(III)dicitrate-ABC transport (EC 3.6.3.34, 7.2.2.r), encoded by unknown gene and MEint10152_CDS_1541.
- ATP [cytosol_0] + H2O [cytosol_0] + Fe2+ [extracellular_0] -> H+ [cytosol_0] + Phosphate [cytosol_0] + Fe2+ [cytosol_0] + ADP [cytosol_0]. iron (II) transport via ABC system, encoded by unknown gene.
- Cl- [extracellular_0] <-> Cl- [cytosol_0]. chlorideion transport out via diffusion, encoded by MEint10152_CDS_170.
- ATP [cytosol_0] + H2O [cytosol_0] + gly-glu-L [extracellular_0] -> H+ [cytosol_0] + Phosphate [cytosol_0] + gly-glu-L [cytosol_0] + ADP [cytosol_0]. Dipeptide transport via ABC system (gly-glu), encoded by MEint10152_CDS_1116.
- H+ [cytosol_0] + PPi [cytosol_0] -> H+ [extracellular_0] + PPi [extracellular_0]. phosphate ABC transporter permease protein, encoded by MEint10152_CDS_239.
- ATP [cytosol_0] + H2O [cytosol_0] + Gly-Gln [extracellular_0] -> H+ [cytosol_0] + Phosphate [cytosol_0] + ADP [cytosol_0] + Gly-Gln [cytosol_0]. Dipeptide transport via ABC system (gly-gln) (EC 3.6.3.23, 3.A.1.5.-), encoded by MEint10152_CDS_1116.
- gly-asn-L [extracellular_0] + ATP [cytosol_0] + H2O [cytosol_0] -> H+ [cytosol_0] + gly-asn-L [cytosol_0] + Phosphate [cytosol_0] + ADP [cytosol_0]. Dipeptide transport via ABC system (gly-asn) (EC 3.A.1.5.-), encoded by MEint10152_CDS_1116.
- ATP [cytosol_0] + H2O [cytosol_0] + Amylotriose [extracellular_0] -> H+ [cytosol_0] + Phosphate [cytosol_0] + ADP [cytosol_0] + Amylotriose [cytosol_0]. Maltotriose transport via ABC system (EC 3.6.3.18), encoded by unknown gene and MEint10152_CDS_1616 and unknown genes.
- Cytosine [extracellular_0] + H+ [extracellular_0] <-> Cytosine [cytosol_0] + H+ [cytosol_0]. cytosine transport in via proton symport, encoded by MEint10152_CDS_1874.
- ATP [cytosol_0] + H2O [cytosol_0] + L-alanylglycine [extracellular_0] -> H+ [cytosol_0] + Phosphate [cytosol_0] + L-alanylglycine [cytosol_0] + ADP [cytosol_0]. Dipeptide transport via ABC system (ala-gly) (EC 3.6.3.23, 3.A.1.5.-), encoded by MEint10152_CDS_1116.
- H+ [extracellular_0] + Thiamin [extracellular_0] <-> H+ [cytosol_0] + Thiamin [cytosol_0]. Thiamine transport in via proton symport, encoded by MEint10152_CDS_1874.
- H+ [extracellular_0] + Nitrate [extracellular_0] <-> H+ [cytosol_0] + Nitrate [cytosol_0]. nitrate transport in via proton symport, encoded by MEint10152_CDS_1390.
- H+ [cytosol_0] + Na+ [extracellular_0] <-> H+ [extracellular_0] + Na+ [cytosol_0]. Proton sodium antiport, encoded by MEint10152_CDS_535.
- ATP [cytosol_0] + Gly-Met [extracellular_0] + H2O [cytosol_0] -> H+ [cytosol_0] + Gly-Met [cytosol_0] + Phosphate [cytosol_0] + ADP [cytosol_0]. Dipeptide transport via ABC system (gly-met) (EC 3.6.3.23, 3.A.1.5.-), encoded by MEint10152_CDS_1116.
- Uracil [extracellular_0] + H+ [extracellular_0] <-> Uracil [cytosol_0] + H+ [cytosol_0]. Uracil ion-coupled transport (EC 2.A.40.-.-), encoded by MEint10152_CDS_1874.
- Co2+ [cytosol_0] <-> Co2+ [extracellular_0]. cobalt transport in/out via permease (no H+), encoded by MEint10152_CDS_1157 or MEint10152_CDS_1621.
- ATP [cytosol_0] + Maltose [extracellular_0] + H2O [cytosol_0] -> H+ [cytosol_0] + Maltose [cytosol_0] + Phosphate [cytosol_0] + ADP [cytosol_0]. Maltose-ABC transport (EC 3.6.3.18, 3.6.3.19, 3.A.1.1.-), encoded by unknown gene and MEint10152_CDS_1616 and unknown gene.
- Gly-Phe [extracellular_0] + ATP [cytosol_0] + H2O [cytosol_0] -> Gly-Phe [cytosol_0] + Phosphate [cytosol_0] + ADP [cytosol_0]. Gly-Phe ABC transporters (EC 3.A.1.5.-), encoded by MEint10152_CDS_1116.
- Urea [extracellular_0] <-> Urea [cytosol_0]. Urea transport via facilitate diffusion, encoded by unknown gene.
- Putrescine [extracellular_0] + ATP [cytosol_0] + H2O [cytosol_0] -> H+ [cytosol_0] + Putrescine [cytosol_0] + Phosphate [cytosol_0] + ADP [cytosol_0]. Putrescine-ABC transport (EC 3.6.3.31), encoded by unknown gene and MEint10152_CDS_585 and MEint10152_CDS_587 and unknown genes and MEint10152_CDS_588.
- ATP [cytosol_0] + H2O [cytosol_0] + ala-L-Thr-L [extracellular_0] -> H+ [cytosol_0] + Phosphate [cytosol_0] + ala-L-Thr-L [cytosol_0] + ADP [cytosol_0]. Dipeptide transport via ABC system (ala-thr) (EC 3.A.1.5.-), encoded by MEint10152_CDS_1116.
- ATP [cytosol_0] + gly-pro-L [extracellular_0] + H2O [cytosol_0] -> H+ [cytosol_0] + gly-pro-L [cytosol_0] + Phosphate [cytosol_0] + ADP [cytosol_0]. Dipeptide transport via ABC system (gly-pro-L) (EC 3.A.1.5.-), encoded by MEint10152_CDS_1116.
- Allantoin [extracellular_0] + H+ [extracellular_0] <-> Allantoin [cytosol_0] + H+ [cytosol_0]. allantoin transport in via proton symport, encoded by MEint10152_CDS_1874.
- 2 H+ [cytosol_0] + Ubiquinone-8 [cytosol_0] + H2 [cytosol_0] -> 2 H+ [extracellular_0] + Ubiquinol-8 [cytosol_0]. hydrogenase (ubiquinone-8: 2 protons) (EC 1.18.99.1), encoded by MEint10152_CDS_1051 and MEint10152_CDS_1050.
- H+ [extracellular_0] + Cd2+ [cytosol_0] + K+ [extracellular_0] <-> H+ [cytosol_0] + Cd2+ [extracellular_0] + K+ [cytosol_0]. cadminum transport out via antiport, encoded by MEint10152_CDS_1899.
- Nitrite [extracellular_0] + H+ [extracellular_0] <-> Nitrite [cytosol_0] + H+ [cytosol_0]. nitrite transport in via proton symport, encoded by MEint10152_CDS_1390.
- fe3 [extracellular_0] + ATP [cytosol_0] + H2O [cytosol_0] -> fe3 [cytosol_0] + H+ [cytosol_0] + Phosphate [cytosol_0] + ADP [cytosol_0]. Fe3+-ABC transport (EC 3.6.3.30, 7.2.2.e), encoded by unknown gene.
- H2O [cytosol_0] -> H2O [extracellular_0]. H2Ot5, encoded by unknown gene.
- CO2 [extracellular_0] <-> CO2 [cytosol_0]. CO2 transport via diffusion, encoded by unknown gene.
- O2 [extracellular_0] <-> O2 [cytosol_0]. O2 transport via diffusion, encoded by unknown gene.
- Mg [cytosol_0] <-> Mg [extracellular_0]. magnesium transport in/out via permease (no H+) (EC 1.A.35.-.-), encoded by MEint10152_CDS_1157 or MEint10152_CDS_1621.
- ATP [cytosol_0] + H2O [cytosol_0] + Mg [extracellular_0] -> H+ [cytosol_0] + Phosphate [cytosol_0] + ADP [cytosol_0] + Mg [cytosol_0]. magnesium transport via ABC system (EC 3.6.3.2, 7.2.2.m), encoded by unknown gene.
- D-Glucose [extracellular_0] + H+ [cytosol_0] + D-Mannose [cytosol_0] <-> D-Glucose [cytosol_0] + H+ [extracellular_0] + D-Mannose [extracellular_0]. glucose/mannose:H+ permease, encoded by MEint10152_CDS_1609.
- H+ [extracellular_0] + D-Mannose [extracellular_0] <-> H+ [cytosol_0] + D-Mannose [cytosol_0]. D-mannose transport in via proton symport, encoded by MEint10152_CDS_1609.
- H+ [extracellular_0] + K+ [extracellular_0] + Zn2+ [cytosol_0] <-> H+ [cytosol_0] + K+ [cytosol_0] + Zn2+ [extracellular_0]. ZN2t4, encoded by MEint10152_CDS_1899.
- ATP [cytosol_0] + H2O [cytosol_0] + Zn2+ [extracellular_0] -> H+ [cytosol_0] + Phosphate [cytosol_0] + ADP [cytosol_0] + Zn2+ [cytosol_0]. Zinc-ABC transport (EC 3.A.1.15.-, 7.2.2.s), encoded by MEint10152_CDS_142 and (MEint10152_CDS_1746 or MEint10152_CDS_141) and unknown gene.
- 2 H+ [cytosol_0] + 0.5 O2 [cytosol_0] + Menaquinol 8 [cytosol_0] -> 2 H+ [extracellular_0] + H2O [cytosol_0] + Menaquinone 8 [cytosol_0]. cytochrome oxidase bd (menaquinol-8: 2 protons), encoded by MEint10152_CDS_1766 or MEint10152_CDS_1187 or MEint10152_CDS_1765.
- 2 H+ [cytosol_0] + H2 [cytosol_0] + Menaquinone 8 [cytosol_0] -> 2 H+ [extracellular_0] + Menaquinol 8 [cytosol_0]. Hydrogenase (menaquinone8: 2 protons) (EC 1.18.99.1), encoded by MEint10152_CDS_1051 and MEint10152_CDS_1050.